A KEGG organism pathway
Organism: Corynebacterium pseudotuberculosis 48252 (Prokaryotes > Bacteria > Actinomycetota > Corynebacterium)
Projected from a reference pathway through KEGG orthologs, so not all of it need apply to this organism.

Interactions and regulation (reference wiring, genes placed by orthology):
* CPTA_00073 [MMAB] activates Cob(II)alamin by binding.
* Cobamide coenzyme activates CPTA_01639 [MUT]/CPTA_01640 [MUT].
* Cobamide coenzyme binds CPTA_01638 [MMAA].
* CPTA_01638 [MMAA] binds CPTA_01639 [MUT]/CPTA_01640 [MUT].

Genes:
* CPTA_01620: 5-methyltetrahydrofolate--homocysteine methyltransferase [K00548; EC 2.1.1.13]
* CPTA_00073: Cob(I)alamin adenosyltransferase PduO [K00798; EC 2.5.1.17]
* CPTA_01639: Methylmalonyl-CoA mutase [K01847; EC 5.4.99.2]
* CPTA_01640: Methylmalonyl-CoA mutase [K01847; EC 5.4.99.2]
* CPTA_01638: GTPase [K07588; EC 3.6.5.-]

The pathway described above: Cobalamin transport and metabolism - Corynebacterium pseudotuberculosis 48252
KEGG pathway cpse04980
Class: Organismal Systems > Digestive system
